Metabolic pathways - Methylobacterium indicum (part 3 of 9)
KEGG pathway mind01100
Organism: Methylobacterium indicum (Prokaryotes > Bacteria > Alphaproteobacteria > Methylobacterium)
Genes are placed on KEGG's reference pathway by orthology. The organism may not use every step.

NAD biosynthesis, aspartate => quinolinate => NAD (module M00115, complete in this genome)
2) Iminoaspartate <=> Quinolinate. Quinolinate + 2 H2O + Orthophosphate <=> Iminoaspartate + Glycerone phosphate (R04292, EC 2.5.1.72). Catalysed by quinolinate synthase: nadA (mvi_03430).
3) Quinolinate <=> Nicotinate D-ribonucleotide. Nicotinate D-ribonucleotide + Diphosphate + CO2 <=> Quinolinate + 5-Phospho-alpha-D-ribose 1-diphosphate (R03348, EC 2.4.2.19). Catalysed by nicotinate-nucleotide pyrophosphorylase (carboxylating): mvi_03450.
4) Nicotinate D-ribonucleotide <=> Deamino-NAD+. ATP + Nicotinate D-ribonucleotide <=> Diphosphate + Deamino-NAD+ (R03005, EC 2.7.7.18). Catalysed by nicotinate-nucleotide adenylyltransferase: nadD (mvi_18430).
5) Deamino-NAD+ <=> NAD+. ATP + Deamino-NAD+ + L-Glutamine + H2O <=> AMP + Diphosphate + NAD+ + L-Glutamate (R00257, EC 6.3.5.1). Catalysed by NAD+ synthase (glutamine-hydrolysing): nadE (mvi_55020).

Coenzyme A biosynthesis, pantothenate => CoA (module M00120, complete in this genome)
1) Pantothenate <=> D-4'-Phosphopantothenate. ATP + Pantothenate <=> ADP + D-4'-Phosphopantothenate (R03018, EC 2.7.1.33). Catalysed by type I pantothenate kinase: coaA (mvi_58690).
2) D-4'-Phosphopantothenate <=> (R)-4'-Phosphopantothenoyl-L-cysteine. CTP + D-4'-Phosphopantothenate + L-Cysteine <=> CMP + Diphosphate + (R)-4'-Phosphopantothenoyl-L-cysteine (R04231, EC 6.3.2.5). Catalysed by phosphopantothenoylcysteine decarboxylase / phosphopantothenate---cysteine ligase: mvi_40610.
3) (R)-4'-Phosphopantothenoyl-L-cysteine <=> Pantetheine 4'-phosphate. (R)-4'-Phosphopantothenoyl-L-cysteine <=> Pantetheine 4'-phosphate + CO2 (R03269, EC 4.1.1.36). Catalysed by phosphopantothenoylcysteine decarboxylase / phosphopantothenate---cysteine ligase: mvi_40610.
4) Pantetheine 4'-phosphate <=> Dephospho-CoA. ATP + Pantetheine 4'-phosphate <=> Diphosphate + Dephospho-CoA (R03035, EC 2.7.7.3). Catalysed by pantetheine-phosphate adenylyltransferase: coaD (mvi_37180).
5) Dephospho-CoA <=> CoA. ATP + Dephospho-CoA <=> ADP + CoA (R00130, EC 2.7.1.24). Catalysed by dephospho-CoA kinase: coaE (mvi_14620).

Molybdenum cofactor biosynthesis, GTP => molybdenum cofactor (module M00880, complete in this genome)
1) GTP <=> (8S)-3',8-Cyclo-7,8-dihydroguanosine 5'-triphosphate. GTP + S-Adenosyl-L-methionine + Reduced acceptor <=> (8S)-3',8-Cyclo-7,8-dihydroguanosine 5'-triphosphate + 5'-Deoxyadenosine + L-Methionine + Acceptor (R09394, EC 4.1.99.22). Catalysed by GTP 3',8-cyclase: moaA (mvi_36870).
2) (8S)-3',8-Cyclo-7,8-dihydroguanosine 5'-triphosphate <=> Precursor Z. (8S)-3',8-Cyclo-7,8-dihydroguanosine 5'-triphosphate + H2O <=> Precursor Z + Diphosphate (R11372, EC 4.6.1.17). Catalysed by cyclic pyranopterin monophosphate synthase: moaC (mvi_19830).
3) Precursor Z <=> Molybdopterin. Precursor Z + 2 Thiocarboxy-[sulfur-carrier protein] <=> Molybdopterin + 2 Sulfur-carrier protein (R09395, EC 2.8.1.12). Catalysed by molybdopterin synthase catalytic subunit: mvi_13450.
4) Molybdopterin <=> Adenylated molybdopterin. ATP + Molybdopterin <=> Diphosphate + Adenylated molybdopterin (R09726, EC 2.7.7.75). Catalysed by molybdopterin adenylyltransferase: mvi_58060.
5) Adenylated molybdopterin <=> Molybdoenzyme molybdenum cofactor. Adenylated molybdopterin + Molybdate <=> Molybdoenzyme molybdenum cofactor + AMP + H2O (R09735, EC 2.10.1.1). Catalysed by molybdopterin molybdotransferase: moeA_1 (mvi_19840), moeA_2 (mvi_41910), mvi_41930, mvi_41940.

Methionine degradation (module M00035, complete in this genome)
1) L-Methionine <=> S-Adenosyl-L-methionine. Orthophosphate + Diphosphate + S-Adenosyl-L-methionine <=> ATP + L-Methionine + H2O (R00177, EC 2.5.1.6). Catalysed by S-adenosylmethionine synthetase: metK (mvi_58250).
2) S-Adenosyl-L-methionine <=> S-Adenosyl-L-homocysteine. S-Adenosyl-L-methionine + DNA cytosine <=> S-Adenosyl-L-homocysteine + 5-Methylcytosine in DNA (R04858, EC 2.1.1.37). Catalysed by DNA (cytosine-5)-methyltransferase 1: mvi_47730.
3) S-Adenosyl-L-homocysteine <=> L-Homocysteine. S-Adenosyl-L-homocysteine + H2O <=> Adenosine + L-Homocysteine (R00192, EC 3.13.2.1). Catalysed by adenosylhomocysteinase: ahcY (mvi_34970).
4) L-Serine + L-Homocysteine <=> L-Cystathionine. L-Serine + L-Homocysteine <=> L-Cystathionine + H2O (R01290, EC 4.2.1.22). Catalysed by cystathionine beta-synthase: mvi_57450.

Adenine ribonucleotide biosynthesis, IMP => ADP,ATP (module M00049, complete in this genome)
1) IMP <=> N6-(1,2-Dicarboxyethyl)-AMP. GTP + IMP + L-Aspartate <=> GDP + Orthophosphate + N6-(1,2-Dicarboxyethyl)-AMP (R01135, EC 6.3.4.4). Catalysed by adenylosuccinate synthase: purA (mvi_16360).
2) N6-(1,2-Dicarboxyethyl)-AMP <=> AMP. N6-(1,2-Dicarboxyethyl)-AMP <=> Fumarate + AMP (R01083, EC 4.3.2.2). Catalysed by adenylosuccinate lyase: purB.
3) AMP <=> ADP. ATP + AMP <=> 2 ADP (R00127, EC 2.7.4.3). Catalysed by adenylate kinase: adk (mvi_12180).
4) ADP <=> ATP. ATP + NDP <=> ADP + Nucleoside triphosphate (R00331, EC 2.7.4.6). Catalysed by nucleoside-diphosphate kinase: ndk.

C1-unit interconversion, prokaryotes (module M00140, complete in this genome)
1) Tetrahydrofolate <=> 5,10-Methylenetetrahydrofolate. Reaction R00945 (glyA_1, glyA_2), as in step 1 of module M00346.
2) 5,10-Methylenetetrahydrofolate <=> 5,10-Methenyltetrahydrofolate. 5,10-Methylenetetrahydrofolate + NADP+ <=> 5,10-Methenyltetrahydrofolate + NADPH (R01220, EC 1.5.1.5). Catalysed by methylenetetrahydrofolate/methylenetetrahydromethanopterin dehydrogenase (NADP+): mtdA (mvi_28910).
3) 5,10-Methenyltetrahydrofolate <=> 10-Formyltetrahydrofolate. 5,10-Methenyltetrahydrofolate + H2O <=> 10-Formyltetrahydrofolate + H+ (R01655, EC 3.5.4.9). Catalysed by methenyltetrahydrofolate cyclohydrolase: mvi_28900.
4) 10-Formyltetrahydrofolate <=> Tetrahydrofolate. Tetrahydrofolate + Formate + ATP <=> ADP + Orthophosphate + 10-Formyltetrahydrofolate (R00943, EC 6.3.4.3). Catalysed by formate--tetrahydrofolate ligase: fhs (mvi_45200).

Glycine cleavage system (module M00621, complete in this genome)
1) Glycine + Lipoylprotein <=> [Protein]-S8-aminomethyldihydrolipoyllysine + CO2 (R03425, EC 1.4.4.2). Catalysed by glycine cleavage system P protein (glycine dehydrogenase): gcvP (mvi_14660).
2) [Protein]-S8-aminomethyldihydrolipoyllysine + Tetrahydrofolate <=> Dihydrolipoylprotein + 5,10-Methylenetetrahydrofolate + Ammonia (R04125, EC 2.1.2.10). Catalysed by glycine cleavage system T protein (aminomethyltransferase): gcvT_2 (mvi_14680).
3) Dihydrolipoylprotein <=> Lipoylprotein. Dihydrolipoylprotein + NAD+ <=> Lipoylprotein + NADH + H+ (R03815, EC 1.8.1.4). Catalysed by dihydrolipoyl dehydrogenase: mvi_02200, lpdA_1, lpdA_2, mvi_27960, mvi_34140.
4) From the substrate of step 2: Glycine + Tetrahydrofolate <=> Ammonia + 5,10-Methylenetetrahydrofolate. Glycine + Tetrahydrofolate + NAD+ <=> 5,10-Methylenetetrahydrofolate + Ammonia + CO2 + NADH + H+ (R01221, EC 1.4.1.27). Catalysed by glycine cleavage system P protein (glycine dehydrogenase): gcvP; dihydrolipoyl dehydrogenase: mvi_02200, lpdA_1, lpdA_2, mvi_27960, mvi_34140; glycine cleavage system T protein (aminomethyltransferase): gcvT_2; glycine cleavage system H protein: gcvH (mvi_14670).

Assimilatory nitrate reduction, nitrate => ammonia (module M00531, complete in this genome)
1) Nitrate <=> Nitrite. Nitrite + Acceptor + H2O <=> Nitrate + Reduced acceptor (R00798, EC 1.7.99.-). Catalysed by assimilatory nitrate reductase catalytic subunit: nasA (mvi_19250).
2) Nitrite <=> Ammonia. Ammonia + 2 H2O + 6 Oxidized ferredoxin <=> Nitrite + 6 Reduced ferredoxin + 6 H+ (R00790, EC 1.7.7.1). Catalysed by ferredoxin-nitrite reductase: nirA (mvi_19230). Alternatively: Ammonia + 3 NAD+ + 2 H2O <=> Nitrite + 3 NADH + 3 H+ (R00787, EC 1.7.1.4). Catalysed by nitrite reductase [NAD(P)H] large subunit: mvi_19220. Alternatively: Ammonia + 3 NADP+ + 2 H2O <=> Nitrite + 3 NADPH + 3 H+ (R00789, EC 1.7.1.4). Catalysed by nitrite reductase [NAD(P)H] large subunit: mvi_19220.

Catechol ortho-cleavage, catechol => 3-oxoadipate (module M00568, complete in this genome)
1) Catechol <=> cis,cis-Muconate. Catechol + Oxygen <=> cis,cis-Muconate (R00817, EC 1.13.11.1). Catalysed by catechol 1,2-dioxygenase: catA_1 (mvi_01310), catA_3 (mvi_57270).
2) cis,cis-Muconate <=> (S)-5-Oxo-2,5-dihydrofuran-2-acetate (R06989, EC 5.5.1.1). Catalysed by muconate cycloisomerase: catB_1 (mvi_01320), catB_2 (mvi_57290).
3) (S)-5-Oxo-2,5-dihydrofuran-2-acetate <=> 2-Oxo-2,3-dihydrofuran-5-acetate (R06990, EC 5.3.3.4). Catalysed by muconolactone D-isomerase: mvi_01330, mvi_57300.
4) 2-Oxo-2,3-dihydrofuran-5-acetate <=> 3-Oxoadipate. 2-Oxo-2,3-dihydrofuran-5-acetate + H2O <=> 3-Oxoadipate (R02991, EC 3.1.1.24). Catalysed by 3-oxoadipate enol-lactonase / 4-carboxymuconolactone decarboxylase: mvi_43530.

Leucine biosynthesis, 2-oxoisovalerate => 2-oxoisocaproate (module M00432, complete in this genome)
1) 3-Methyl-2-oxobutanoic acid + Acetyl-CoA <=> alpha-Isopropylmalate. alpha-Isopropylmalate + CoA <=> Acetyl-CoA + 3-Methyl-2-oxobutanoic acid + H2O (R01213, EC 2.3.3.13). Catalysed by 2-isopropylmalate synthase: leuA (mvi_06570).
2) alpha-Isopropylmalate => (2R,3S)-3-Isopropylmalate. alpha-Isopropylmalate <=> 2-Isopropylmaleate + H2O (R03968, EC 4.2.1.33). Catalysed by 3-isopropylmalate/(R)-2-methylmalate dehydratase large subunit: leuC_1 (mvi_17910), leuC1 (mvi_23410), leuC_2 (mvi_41390); 3-isopropylmalate/(R)-2-methylmalate dehydratase small subunit: leuD_1 (mvi_23400), leuD_2 (mvi_41380), leuD_3 (mvi_52680). Then: (2R,3S)-3-Isopropylmalate <=> 2-Isopropylmaleate + H2O (R04001, EC 4.2.1.33). Catalysed by 3-isopropylmalate/(R)-2-methylmalate dehydratase large subunit: leuC_1, leuC1, leuC_2; 3-isopropylmalate/(R)-2-methylmalate dehydratase small subunit: leuD_1, leuD_2, leuD_3.
3) (2R,3S)-3-Isopropylmalate <=> 4-Methyl-2-oxopentanoate. (2R,3S)-3-Isopropylmalate + NAD+ <=> (2S)-2-Isopropyl-3-oxosuccinate + NADH + H+ (R04426, EC 1.1.1.85). Catalysed by 3-isopropylmalate dehydrogenase: leuB2 (mvi_02700), leuB (mvi_24210). Then: 4-Methyl-2-oxopentanoate + CO2 <=> (2S)-2-Isopropyl-3-oxosuccinate (R01652). Non-enzymatic.

Fatty acid biosynthesis, initiation (module M00082, complete in this genome)
1) Acetyl-CoA <=> Malonyl-CoA. ATP + Acetyl-CoA + HCO3- <=> ADP + Orthophosphate + Malonyl-CoA (R00742, EC 6.4.1.2). Catalysed by acetyl-CoA carboxylase, biotin carboxylase subunit: mvi_06190, mvi_56210; acetyl-CoA carboxylase carboxyl transferase subunit alpha: accA (mvi_07180); acetyl-CoA carboxylase carboxyl transferase subunit beta: accD (mvi_24620); acetyl-CoA carboxylase biotin carboxyl carrier protein: accB_2 (mvi_06200), mvi_56200.
2) Malonyl-CoA <=> Malonyl-[acyl-carrier protein]. Malonyl-CoA + Acyl-carrier protein <=> CoA + Malonyl-[acyl-carrier protein] (R01626, EC 2.3.1.39). Catalysed by [acyl-carrier-protein] S-malonyltransferase: fabD (mvi_34220).
3) From the substrate of step 1: Acetyl-CoA <=> Acetyl-[acyl-carrier protein]. Reaction R01624. No gene is listed for this step.
4) Acetyl-[acyl-carrier protein] + Malonyl-[acyl-carrier protein] <=> Acetoacetyl-[acp]. Reaction R04355 (fabB, fabF_1, fabF_2, mvi_46590), as in step 1 of module M00083.
Alternative to steps 3-4: Acetyl-CoA + Malonyl-[acyl-carrier protein] <=> Acetoacetyl-[acp]. Acetyl-CoA + Malonyl-[acyl-carrier protein] <=> Acetoacetyl-[acp] + CoA + CO2 (R10707, EC 2.3.1.180). Catalysed by 3-oxoacyl-[acyl-carrier-protein] synthase III: fabH (mvi_31510).

dTDP-L-Rha biosynthesis, Glc-1P => dTDP-L-Rha (module M00793, complete in this genome)
1) D-Glucose 1-phosphate <=> dTDP-glucose. dTTP + D-Glucose 1-phosphate <=> Diphosphate + dTDP-glucose (R02328, EC 2.7.7.24). Catalysed by glucose-1-phosphate thymidylyltransferase: rmlA (mvi_00140).
2) dTDP-glucose <=> dTDP-4-oxo-6-deoxy-D-glucose. dTDP-glucose <=> dTDP-4-oxo-6-deoxy-D-glucose + H2O (R06513, EC 4.2.1.46). Catalysed by dTDP-glucose 4,6-dehydratase: rffB (mvi_00160).
3) dTDP-4-oxo-6-deoxy-D-glucose <=> dTDP-4-dehydro-beta-L-rhamnose (R06514, EC 5.1.3.13). Catalysed by dTDP-4-dehydrorhamnose 3,5-epimerase: mvi_00170.
4) dTDP-4-dehydro-beta-L-rhamnose <=> dTDP-L-rhamnose. dTDP-L-rhamnose + NADP+ <=> dTDP-4-dehydro-beta-L-rhamnose + NADPH + H+ (R02777, EC 1.1.1.133). Catalysed by dTDP-4-dehydrorhamnose reductase: mvi_00150.

Glycogen biosynthesis, glucose-1P => glycogen/starch (module M00854, complete in this genome)
1) D-Glucose 1-phosphate <=> UDP-glucose. UTP + D-Glucose 1-phosphate <=> Diphosphate + UDP-glucose (R00289, EC 2.7.7.9). Catalysed by UTP--glucose-1-phosphate uridylyltransferase: galU (mvi_29370).
2) UDP-glucose <=> Amylose. UDP-glucose + Amylose <=> UDP + Amylose (R00292, EC 2.4.1.11). Catalysed by glycogen synthase: mvi_02980.
3) From the substrate of step 1: D-Glucose 1-phosphate <=> ADP-glucose. Reaction R00948. No gene is listed for this step.
4) ADP-glucose <=> Amylose. ADP-glucose + Amylose <=> ADP + Amylose (R02421, EC 2.4.1.21). Catalysed by starch synthase: glgA1 (mvi_05440).
5) Amylose <=> Starch (R02110, EC 2.4.1.18). Catalysed by 1,4-alpha-glucan branching enzyme: glgB (mvi_43990).

Lipoic acid biosynthesis, plants and bacteria, octanoyl-ACP => dihydrolipoyl-E2/H (module M00881, complete in this genome)
1) Octanoyl-[acp] <=> [Lipoyl-carrier protein E2]-N6-octanoyl-L-lysine. Octanoyl-[acp] + Lipoyl-carrier protein E2 <=> [Lipoyl-carrier protein E2]-N6-octanoyl-L-lysine + Acyl-carrier protein (R12427, EC 2.3.1.181). Catalysed by lipoyl(octanoyl) transferase: lipB (mvi_59580).
2) [Lipoyl-carrier protein E2]-N6-octanoyl-L-lysine <=> Enzyme N6-(dihydrolipoyl)lysine. [Lipoyl-carrier protein E2]-N6-octanoyl-L-lysine + [Fe-S] cluster scaffold protein carrying a [4Fe-4S]2+ cluster + 2 S-Adenosyl-L-methionine + 2 Reduced [2Fe-2S] ferredoxin + 8 H+ <=> Enzyme N6-(dihydrolipoyl)lysine + [Fe-S] cluster scaffold protein + 2 Hydrogen sulfide + 4 Fe2+ + 2 L-Methionine + 2 5'-Deoxyadenosine + 2 Oxidized [2Fe-2S] ferredoxin (R12423, EC 2.8.1.8). Catalysed by lipoyl synthase: lipA2 (mvi_26100).
3) From the substrate of step 1: Octanoyl-[acp] <=> [Glycine cleavage system H]-N6-octanoyl-L-lysine. Octanoyl-[acp] + Glycine cleavage system H <=> [Glycine cleavage system H]-N6-octanoyl-L-lysine + Acyl-carrier protein (R12428, EC 2.3.1.181). Catalysed by lipoyl(octanoyl) transferase: lipB.
4) [Glycine cleavage system H]-N6-octanoyl-L-lysine <=> Dihydrolipoylprotein. [Glycine cleavage system H]-N6-octanoyl-L-lysine + [Fe-S] cluster scaffold protein carrying a [4Fe-4S]2+ cluster + 2 S-Adenosyl-L-methionine + 2 Reduced [2Fe-2S] ferredoxin + 8 H+ <=> Dihydrolipoylprotein + [Fe-S] cluster scaffold protein + 2 Hydrogen sulfide + 4 Fe2+ + 2 L-Methionine + 2 5'-Deoxyadenosine + 2 Oxidized [2Fe-2S] ferredoxin (R12424, EC 2.8.1.8). Catalysed by lipoyl synthase: lipA2.

Guanine ribonucleotide degradation, GMP => Urate (module M00959, complete in this genome)
1) GMP <=> Guanosine. GMP + H2O <=> Guanosine + Orthophosphate (R01227, EC 3.1.3.5). Catalysed by 5'/3'-nucleotidase: surE; 5'-nucleotidase / UDP-sugar diphosphatase: mvi_58540.
2) Guanosine <=> Guanine. Guanosine + Orthophosphate <=> Guanine + alpha-D-Ribose 1-phosphate (R02147, EC 2.4.2.1). Catalysed by purine-nucleoside phosphorylase: deoD; purine-nucleoside/S-methyl-5'-thioadenosine phosphorylase / adenosine deaminase: mvi_32410.
3) Guanine <=> Xanthine. Guanine + H2O <=> Xanthine + Ammonia (R01676, EC 3.5.4.3). Catalysed by guanine deaminase: mvi_50960.
4) Xanthine <=> Urate. Reaction R02103 (mvi_02020, mvi_22610, mvi_36400, mvi_38790, mvi_02010, mvi_22600, mvi_36410, yagS, mvi_02000, mvi_22590, mvi_36420, mvi_38810), as in step 7 of module M00958.

Serine biosynthesis, glycerate-3P => serine (module M00020, complete in this genome)
1) 3-Phospho-D-glycerate <=> 3-Phosphonooxypyruvate. 3-Phospho-D-glycerate + NAD+ <=> 3-Phosphonooxypyruvate + NADH + H+ (R01513, EC 1.1.1.95). Catalysed by D-3-phosphoglycerate dehydrogenase / 2-oxoglutarate reductase: mvi_19270, serA_2 (mvi_51630), mvi_54060.
2) 3-Phosphonooxypyruvate <=> O-Phospho-L-serine. O-Phospho-L-serine + 2-Oxoglutarate <=> 3-Phosphonooxypyruvate + L-Glutamate (R04173, EC 2.6.1.52). Catalysed by phosphoserine aminotransferase: serC (mvi_51620).
3) O-Phospho-L-serine <=> L-Serine. O-Phospho-L-serine + H2O <=> L-Serine + Orthophosphate (R00582, EC 3.1.3.3). Catalysed by phosphoserine phosphatase: serB (mvi_48460); phosphoserine phosphatase: mvi_06690.

Proline biosynthesis, glutamate => proline (module M00015, complete in this genome)
1) L-Glutamate <=> L-Glutamyl 5-phosphate. ATP + L-Glutamate <=> ADP + L-Glutamyl 5-phosphate (R00239, EC 2.7.2.11). Catalysed by glutamate 5-kinase: proB (mvi_50840).
2) L-Glutamyl 5-phosphate <=> L-Glutamate 5-semialdehyde. L-Glutamate 5-semialdehyde + Orthophosphate + NADP+ <=> L-Glutamyl 5-phosphate + NADPH + H+ (R03313, EC 1.2.1.41). Catalysed by glutamate-5-semialdehyde dehydrogenase: proA (mvi_18420).
3) L-Glutamate 5-semialdehyde <=> (S)-1-Pyrroline-5-carboxylate. L-Glutamate 5-semialdehyde <=> (S)-1-Pyrroline-5-carboxylate + H2O (R03314). Non-enzymatic.
4) (S)-1-Pyrroline-5-carboxylate <=> L-Proline. L-Proline + NADP+ <=> (S)-1-Pyrroline-5-carboxylate + NADPH + H+ (R01251, EC 1.5.1.2). Catalysed by pyrroline-5-carboxylate reductase: proC (mvi_12760).

Propanoyl-CoA metabolism, propanoyl-CoA => succinyl-CoA (module M00741, complete in this genome)
1) Propanoyl-CoA <=> (S)-Methylmalonyl-CoA. ATP + Propanoyl-CoA + HCO3- <=> ADP + Orthophosphate + (S)-Methylmalonyl-CoA (R01859, EC 6.4.1.3). Catalysed by propionyl-CoA carboxylase alpha subunit: pccA (mvi_18760); propionyl-CoA carboxylase beta subunit: mvi_00130.
2) (S)-Methylmalonyl-CoA <=> (R)-Methylmalonyl-CoA. (R)-Methylmalonyl-CoA <=> (S)-Methylmalonyl-CoA (R02765, EC 5.1.99.1). Catalysed by methylmalonyl-CoA/ethylmalonyl-CoA epimerase: mvi_50310.
3) (R)-Methylmalonyl-CoA <=> Succinyl-CoA (R00833, EC 5.4.99.2). Catalysed by methylmalonyl-CoA mutase: mutA_1 (mvi_30060), mutA_2 (mvi_59370).

UDP-Glc biosynthesis, Glc => UDP-Glc (module M00549, complete in this genome)
1) alpha-D-Glucose <=> alpha-D-Glucose 6-phosphate. ATP + alpha-D-Glucose <=> ADP + alpha-D-Glucose 6-phosphate (R01786, EC 2.7.1.2). Catalysed by glucokinase: glk (mvi_50170).
2) alpha-D-Glucose 6-phosphate <=> D-Glucose 1-phosphate. D-Glucose 1-phosphate <=> alpha-D-Glucose 6-phosphate (R00959, EC 5.4.2.2). Catalysed by phosphoglucomutase: pgm (mvi_43600).
3) D-Glucose 1-phosphate <=> UDP-glucose. Reaction R00289 (galU), as in step 1 of module M00854.

Betaine biosynthesis, choline => betaine (module M00555, complete in this genome)
1) Choline <=> Betaine aldehyde. Choline + Acceptor <=> Betaine aldehyde + Reduced acceptor (R01025, EC 1.1.99.1). Catalysed by choline dehydrogenase: betA (mvi_06990).
2) Betaine aldehyde <=> Betaine. Betaine aldehyde + NAD+ + H2O <=> Betaine + NADH + 2 H+ (R02565, EC 1.2.1.8). Catalysed by betaine-aldehyde dehydrogenase: mvi_06940, betB (mvi_06980). Alternatively: Betaine aldehyde + NADP+ + H2O <=> Betaine + NADPH + 2 H+ (R02566, EC 1.2.1.8). Catalysed by betaine-aldehyde dehydrogenase: mvi_06940, betB.

Phosphatidylcholine (PC) biosynthesis, PE => PC (module M00091, complete in this genome)
1) Phosphatidylethanolamine <=> Phosphatidyl-N-methylethanolamine. S-Adenosyl-L-methionine + Phosphatidylethanolamine <=> S-Adenosyl-L-homocysteine + Phosphatidyl-N-methylethanolamine (R02056, EC 2.1.1.17). Catalysed by phosphatidylethanolamine/phosphatidyl-N-methylethanolamine N-methyltransferase: pmtA (mvi_29040), mvi_41230.
2) Phosphatidyl-N-methylethanolamine <=> Phosphatidyl-N-dimethylethanolamine. S-Adenosyl-L-methionine + Phosphatidyl-N-methylethanolamine <=> S-Adenosyl-L-homocysteine + Phosphatidyl-N-dimethylethanolamine (R03424, EC 2.1.1.71). Catalysed by phosphatidylethanolamine/phosphatidyl-N-methylethanolamine N-methyltransferase: pmtA, mvi_41230.
3) Phosphatidyl-N-dimethylethanolamine <=> Phosphatidylcholine. S-Adenosyl-L-methionine + Phosphatidyl-N-dimethylethanolamine <=> S-Adenosyl-L-homocysteine + Phosphatidylcholine (R01320, EC 2.1.1.71). Catalysed by phosphatidylethanolamine/phosphatidyl-N-methylethanolamine N-methyltransferase: pmtA, mvi_41230.

Phosphatidylethanolamine (PE) biosynthesis, PA => PS => PE (module M00093, complete in this genome)
1) Phosphatidate <=> CDP-diacylglycerol. CTP + Phosphatidate <=> Diphosphate + CDP-diacylglycerol (R01799, EC 2.7.7.41). Catalysed by phosphatidate cytidylyltransferase: mvi_40540.
2) CDP-diacylglycerol <=> Phosphatidylserine. CDP-diacylglycerol + L-Serine <=> CMP + Phosphatidylserine (R01800, EC 2.7.8.8). Catalysed by CDP-diacylglycerol---serine O-phosphatidyltransferase: pssA (mvi_17380).
3) Phosphatidylserine <=> Phosphatidylethanolamine. Phosphatidylserine <=> Phosphatidylethanolamine + CO2 (R02055, EC 4.1.1.65). Catalysed by phosphatidylserine decarboxylase: psd (mvi_17370).

Arginine biosynthesis, ornithine => arginine (module M00844, complete in this genome)
1) Carbamoyl phosphate + L-Ornithine <=> L-Citrulline. Carbamoyl phosphate + L-Ornithine <=> Orthophosphate + L-Citrulline (R01398, EC 2.1.3.3). Catalysed by ornithine carbamoyltransferase: argF (mvi_32960).
2) L-Citrulline + L-Aspartate <=> N-(L-Arginino)succinate. ATP + L-Citrulline + L-Aspartate <=> AMP + Diphosphate + N-(L-Arginino)succinate (R01954, EC 6.3.4.5). Catalysed by argininosuccinate synthase: argG (mvi_02660).
3) N-(L-Arginino)succinate <=> L-Arginine + Fumarate. N-(L-Arginino)succinate <=> Fumarate + L-Arginine (R01086, EC 4.3.2.1). Catalysed by argininosuccinate lyase: argH (mvi_59860).

GDP-Man biosynthesis, Fru-6P => GDP-Man (module M01000, complete in this genome)
1) D-Fructose 6-phosphate <=> D-Mannose 6-phosphate. D-Mannose 6-phosphate <=> D-Fructose 6-phosphate (R00772, EC 5.3.1.8). Catalysed by mannose-1-phosphate guanylyltransferase / mannose-6-phosphate isomerase: manC (mvi_42360).
2) D-Mannose 6-phosphate <=> D-Mannose 1-phosphate (R01818, EC 5.4.2.8). Catalysed by phosphomannomutase: noeK (mvi_23950).
3) D-Mannose 1-phosphate <=> GDP-mannose. GTP + D-Mannose 1-phosphate <=> Diphosphate + GDP-mannose (R00885, EC 2.7.7.13). Catalysed by mannose-1-phosphate guanylyltransferase / mannose-6-phosphate isomerase: manC.

Cysteine biosynthesis, serine => cysteine (module M00021, complete in this genome)
1) L-Serine <=> O-Acetyl-L-serine. L-Serine + Acetyl-CoA <=> O-Acetyl-L-serine + CoA (R00586, EC 2.3.1.30). Catalysed by serine O-acetyltransferase: cysE (mvi_21220), mvi_23290.
2) O-Acetyl-L-serine + Hydrogen sulfide <=> L-Cysteine. O-Acetyl-L-serine + Hydrogen sulfide <=> L-Cysteine + Acetate (R00897, EC 2.5.1.47). Catalysed by cysteine synthase: cysK2 (mvi_04660), cysK_1 (mvi_60000), cysK_2 (mvi_61520).

Polyamine biosynthesis, arginine => ornithine => putrescine (module M00134, complete in this genome)
1) L-Arginine <=> L-Ornithine. L-Arginine + H2O <=> L-Ornithine + Urea (R00551, EC 3.5.3.1). Catalysed by arginase: mvi_29570.
2) L-Ornithine <=> Putrescine. L-Ornithine <=> Putrescine + CO2 (R00670, EC 4.1.1.17). Catalysed by ornithine decarboxylase: mvi_07200, speF (mvi_34860).

GABA biosynthesis, eukaryotes, putrescine => GABA (module M00135, complete in this genome)
1) Putrescine <=> N-Acetylputrescine. Reaction R01156. No gene is listed for this step.
2) N-Acetylputrescine <=> N4-Acetylaminobutanal. N-Acetylputrescine + H2O + Oxygen <=> N4-Acetylaminobutanal + Ammonia + Hydrogen peroxide (R04025, EC 1.4.3.4). Catalysed by monoamine oxidase: mvi_59280.
3) N4-Acetylaminobutanal <=> 4-Acetamidobutanoate. N4-Acetylaminobutanal + NAD+ + H2O <=> 4-Acetamidobutanoate + NADH + H+ (R05050, EC 1.2.1.3). Catalysed by aldehyde dehydrogenase (NAD+): mvi_37880, mvi_38060, mvi_56690.
4) 4-Acetamidobutanoate <=> 4-Aminobutanoate. Reaction R01987. No gene is listed for this step.

Glutathione biosynthesis, glutamate => glutathione (module M00118, complete in this genome)
1) L-Glutamate <=> gamma-L-Glutamyl-L-cysteine. ATP + L-Glutamate + L-Cysteine <=> ADP + Orthophosphate + gamma-L-Glutamyl-L-cysteine (R00894, EC 6.3.2.2). Catalysed by glutamate---cysteine ligase: gshA (mvi_35940); glutamate---cysteine ligase / carboxylate-amine ligase: mvi_27620, mvi_57840.
2) gamma-L-Glutamyl-L-cysteine <=> Glutathione. ATP + gamma-L-Glutamyl-L-cysteine + Glycine <=> ADP + Orthophosphate + Glutathione (R00497, EC 6.3.2.3). Catalysed by glutathione synthase: gshB (mvi_13480).

CAM (Crassulacean acid metabolism), light (module M00169, complete in this genome)
1) (S)-Malate <=> Pyruvate + CO2. (S)-Malate + NADP+ <=> Pyruvate + CO2 + NADPH + H+ (R00216, EC 1.1.1.40). Catalysed by malate dehydrogenase (oxaloacetate-decarboxylating)(NADP+): maeB-2 (mvi_04970), mvi_11660, dme (mvi_34670).
2) Pyruvate <=> Phosphoenolpyruvate. ATP + Pyruvate + Orthophosphate <=> AMP + Phosphoenolpyruvate + Diphosphate (R00206, EC 2.7.9.1). Catalysed by pyruvate, orthophosphate dikinase: ppdK (mvi_50260).

Proline degradation, proline => glutamate (module M00970, complete in this genome)
1) L-Proline <=> (S)-1-Pyrroline-5-carboxylate. L-Proline + Quinone <=> (S)-1-Pyrroline-5-carboxylate + Hydroquinone (R01253, EC 1.5.5.2). Catalysed by RHH-type transcriptional regulator, proline utilization regulon repressor / proline dehydrogenase / delta 1-pyrroline-5-carboxylate dehydrogenase: putA (mvi_39960).
2) (S)-1-Pyrroline-5-carboxylate <=> L-Glutamate 5-semialdehyde. L-Glutamate 5-semialdehyde <=> (S)-1-Pyrroline-5-carboxylate + H2O (R03314). Non-enzymatic.
3) L-Glutamate 5-semialdehyde <=> L-Glutamate. L-Glutamate 5-semialdehyde + NADP+ + H2O <=> L-Glutamate + NADPH + H+ (R13148, EC 1.2.1.88). Catalysed by RHH-type transcriptional regulator, proline utilization regulon repressor / proline dehydrogenase / delta 1-pyrroline-5-carboxylate dehydrogenase: putA.

GDP-L-Fuc biosynthesis, GDP-Man => GDP-L-Fuc (module M01016, complete in this genome)
1) GDP-mannose <=> GDP-4-dehydro-6-deoxy-D-mannose. GDP-mannose <=> GDP-4-dehydro-6-deoxy-D-mannose + H2O (R00888, EC 4.2.1.47). Catalysed by GDPmannose 4,6-dehydratase: gmd (mvi_16570).
2) GDP-4-dehydro-6-deoxy-D-mannose <=> GDP-L-fucose. GDP-L-fucose + NADP+ <=> GDP-4-dehydro-6-deoxy-D-mannose + NADPH + H+ (R05692, EC 1.1.1.271). Catalysed by GDP-L-fucose synthase: fcl (mvi_16580).

UDP-GlcA/GalA biosynthesis, UDP-Glc => UDP-GlcA => UDP-GalA (module M00999, complete in this genome)
1) UDP-glucose <=> UDP-glucuronate. UDP-glucose + H2O + 2 NAD+ <=> UDP-glucuronate + 2 NADH + 2 H+ (R00286, EC 1.1.1.22). Catalysed by UDPglucose 6-dehydrogenase: ugdH_1 (mvi_20860), ugdH_2 (mvi_28000).
2) UDP-glucuronate <=> UDP-D-galacturonate (R01385, EC 5.1.3.6). Catalysed by UDP-glucuronate 4-epimerase: mvi_16900, mvi_20940.

Ethylmalonyl pathway (module M00373, partly present)
1) Acetyl-CoA <=> Acetoacetyl-CoA. Reaction R00238 (mvi_09970, phbA, mvi_40850, mvi_47960), as in step 28 of module M00087.
2) Acetoacetyl-CoA <=> (R)-3-Hydroxybutanoyl-CoA. (R)-3-Hydroxybutanoyl-CoA + NADP+ <=> Acetoacetyl-CoA + NADPH + H+ (R01977, EC 1.1.1.36). Catalysed by acetoacetyl-CoA reductase: mvi_34800.
3) (R)-3-Hydroxybutanoyl-CoA <=> Crotonoyl-CoA. (R)-3-Hydroxybutanoyl-CoA <=> Crotonoyl-CoA + H2O (R03027, EC 4.2.1.55). Catalysed by 3-hydroxybutyryl-CoA dehydratase: phaJ (mvi_27470).
4) Crotonoyl-CoA <=> (2S)-Ethylmalonyl-CoA. (2S)-Ethylmalonyl-CoA + NADP+ <=> Crotonoyl-CoA + CO2 + NADPH + H+ (R09291, EC 1.3.1.85). Catalysed by crotonyl-CoA carboxylase/reductase: ccr (mvi_52670).
5) (2S)-Ethylmalonyl-CoA <=> (2R)-Ethylmalonyl-CoA (R09979, EC 5.1.99.1). Catalysed by methylmalonyl-CoA/ethylmalonyl-CoA epimerase: mvi_50310.
6) (2R)-Ethylmalonyl-CoA <=> (2S)-Methylsuccinyl-CoA (R09292, EC 5.4.99.63). Catalysed by ethylmalonyl-CoA mutase: mvi_52660.
7) (2S)-Methylsuccinyl-CoA <=> 2-Methylfumaryl-CoA. (2S)-Methylsuccinyl-CoA + Electron-transferring flavoprotein <=> 2-Methylfumaryl-CoA + Reduced electron-transferring flavoprotein (R09293, EC 1.3.8.12). Catalysed by (2S)-methylsuccinyl-CoA dehydrogenase: mvi_48210.
8) 2-Methylfumaryl-CoA <=> L-erythro-3-Methylmalyl-CoA. L-erythro-3-Methylmalyl-CoA <=> 2-Methylfumaryl-CoA + H2O (R05076, EC 4.2.1.148). Catalysed by 2-methylfumaryl-CoA hydratase: mvi_45470.
9) L-erythro-3-Methylmalyl-CoA <=> Propanoyl-CoA + Glyoxylate. Propanoyl-CoA + Glyoxylate <=> L-erythro-3-Methylmalyl-CoA (R00934, EC 4.1.3.24). Catalysed by malyl-CoA/(S)-citramalyl-CoA lyase: mvi_25720, mvi_28860.
10) Glyoxylate <=> L-Malyl-CoA. Reaction R00473 (mvi_25720, mvi_28860), as in step 9 of module M00346.
11) L-Malyl-CoA <=> (S)-Malate. Reaction R10612. No gene is listed for this step.
12) From the product of step 9: Propanoyl-CoA <=> (S)-Methylmalonyl-CoA. Reaction R01859 (pccA, mvi_00130), as in step 1 of module M00741.
13) (S)-Methylmalonyl-CoA <=> (R)-Methylmalonyl-CoA. Reaction R02765 (mvi_50310), as in step 2 of module M00741.
14) (R)-Methylmalonyl-CoA <=> Succinyl-CoA. Reaction R00833 (mutA_1, mutA_2), as in step 3 of module M00741.

3-Hydroxypropionate bi-cycle (module M00376, partly present)
1) Acetyl-CoA <=> Malonyl-CoA. Reaction R00742 (mvi_06190, mvi_56210, accA, accD, accB_2, mvi_56200), as in step 1 of module M00082.
2) Malonyl-CoA <=> 3-Oxopropanoate. Reaction R00740. No gene is listed for this step.
3) 3-Oxopropanoate <=> 3-Hydroxypropanoate. Reaction R09289. No gene is listed for this step.
4) 3-Hydroxypropanoate <=> 3-Hydroxypropionyl-CoA. Reaction R09286. No gene is listed for this step.
5) 3-Hydroxypropionyl-CoA <=> Propenoyl-CoA. 3-Hydroxypropionyl-CoA <=> Propenoyl-CoA + H2O (R03045, EC 4.2.1.17). Catalysed by enoyl-CoA hydratase: mvi_31980; 3-hydroxyacyl-CoA dehydrogenase / enoyl-CoA hydratase / 3-hydroxybutyryl-CoA epimerase: fadB_3.
6) Propenoyl-CoA <=> Propanoyl-CoA. Propanoyl-CoA + NADP+ <=> Propenoyl-CoA + NADPH + H+ (R00919, EC 1.3.1.-). Catalysed by acrylyl-CoA reductase (NADPH): mvi_50210.
7) Propanoyl-CoA <=> (S)-Methylmalonyl-CoA. Reaction R01859 (pccA, mvi_00130), as in step 1 of module M00741.
8) (S)-Methylmalonyl-CoA <=> (R)-Methylmalonyl-CoA. Reaction R02765 (mvi_50310), as in step 2 of module M00741.
9) (R)-Methylmalonyl-CoA <=> Succinyl-CoA. Reaction R00833 (mutA_1, mutA_2), as in step 3 of module M00741.
10) Succinyl-CoA <=> Succinate. Reaction R00406. No gene is listed for this step.
11) Succinate <=> Fumarate. Reaction R02164 (sdhA, sdhB, sdhC, mvi_45520), as in step 8 of module M00009.
12) Fumarate <=> (S)-Malate. Reaction R01082 (mvi_38080, fumC), as in step 9 of module M00009.
13) (S)-Malate <=> L-Malyl-CoA. Reaction R00406. No gene is listed for this step.
14) L-Malyl-CoA <=> Acetyl-CoA + Glyoxylate. Reaction R00473 (mvi_25720, mvi_28860), as in step 9 of module M00346.
15) From the product of step 6: Propanoyl-CoA <=> L-erythro-3-Methylmalyl-CoA. Reaction R00934 (mvi_25720, mvi_28860), as in step 9 of module M00373.
16) L-erythro-3-Methylmalyl-CoA <=> 2-Methylfumaryl-CoA. Reaction R05076 (mvi_45470), as in step 8 of module M00373.
17) 2-Methylfumaryl-CoA <=> 3-Methylfumaryl-CoA. Reaction R09283. No gene is listed for this step.
18) 3-Methylfumaryl-CoA <=> (3S)-Citramalyl-CoA. 3-Methylfumaryl-CoA + H2O <=> (3S)-Citramalyl-CoA (R09282, EC 4.2.1.153). Catalysed by 3-methylfumaryl-CoA hydratase: mvi_24510.
19) (3S)-Citramalyl-CoA <=> Acetyl-CoA + Pyruvate (R00237, EC 4.1.3.25). Catalysed by malyl-CoA/(S)-citramalyl-CoA lyase: mvi_25720, mvi_28860.

Reductive pentose phosphate cycle (Calvin cycle) (module M00165, partly present)
1) CO2 + D-Ribulose 1,5-bisphosphate <=> 3-Phospho-D-glycerate. Reaction R00024. No gene is listed for this step.
2) 3-Phospho-D-glycerate <=> 3-Phospho-D-glyceroyl phosphate. Reaction R01512 (pgk), as in step 4 of module M00003.
3) 3-Phospho-D-glyceroyl phosphate <=> D-Glyceraldehyde 3-phosphate. Reaction R01061 (mvi_38330), as in step 5 of module M00003.
4) D-Glyceraldehyde 3-phosphate <=> Glycerone phosphate. Reaction R01015 (tpiA), as in step 6 of module M00003.
5) D-Glyceraldehyde 3-phosphate + Glycerone phosphate <=> D-Fructose 1,6-bisphosphate. Reaction R01068 (mvi_38360), as in step 7 of module M00003.
6) D-Fructose 1,6-bisphosphate <=> D-Fructose 6-phosphate. Reaction R00762 (fbp_2, mvi_05950), as in step 8 of module M00003.
7) D-Fructose 6-phosphate + D-Glyceraldehyde 3-phosphate <=> D-Erythrose 4-phosphate + D-Xylulose 5-phosphate. Reaction R01067 (mvi_11430, mvi_11440, tkt, mvi_47920, mvi_48670, mvi_48680), as in step 8 of module M00004.
8) D-Erythrose 4-phosphate + Glycerone phosphate <=> Sedoheptulose 1,7-bisphosphate. Sedoheptulose 1,7-bisphosphate <=> Glycerone phosphate + D-Erythrose 4-phosphate (R01829, EC 4.1.2.13). Catalysed by fructose-bisphosphate aldolase, class II: mvi_38360.
9) From the product of step 7: D-Erythrose 4-phosphate + D-Fructose 6-phosphate <=> Sedoheptulose 7-phosphate + D-Glyceraldehyde 3-phosphate. Reaction R08575 (mvi_32840), as in step 7 of module M00004.
10) From the product of step 8: Sedoheptulose 1,7-bisphosphate <=> Sedoheptulose 7-phosphate. Sedoheptulose 1,7-bisphosphate + H2O <=> Sedoheptulose 7-phosphate + Orthophosphate (R01845, EC 3.1.3.11, 3.1.3.37). Catalysed by fructose-1,6-bisphosphatase II / sedoheptulose-1,7-bisphosphatase: mvi_05950.
11) Sedoheptulose 7-phosphate + D-Glyceraldehyde 3-phosphate <=> D-Ribose 5-phosphate + D-Xylulose 5-phosphate. Reaction R01641 (mvi_11430, mvi_11440, tkt, mvi_47920, mvi_48670, mvi_48680), as in step 6 of module M00004.
12) D-Ribose 5-phosphate <=> D-Ribulose 5-phosphate. Reaction R01056 (rpiA), as in step 5 of module M00004.
13) From the product of step 11: D-Xylulose 5-phosphate <=> D-Ribulose 5-phosphate. Reaction R01529 (mvi_31150), as in step 4 of module M00004.
14) D-Ribulose 5-phosphate <=> D-Ribulose 1,5-bisphosphate. ATP + D-Ribulose 5-phosphate <=> ADP + D-Ribulose 1,5-bisphosphate (R01523, EC 2.7.1.19). Catalysed by phosphoribulokinase: mvi_57560.

Cobalamin biosynthesis, anaerobic, uroporphyrinogen III => sirohydrochlorin => cobyrinate a,c-diamide (module M00924, partly present)
1) Uroporphyrinogen III <=> Precorrin 2. 2 S-Adenosyl-L-methionine + Uroporphyrinogen III <=> 2 S-Adenosyl-L-homocysteine + Precorrin 2 (R03194, EC 2.1.1.107). Catalysed by uroporphyrin-III C-methyltransferase / precorrin-2 dehydrogenase / sirohydrochlorin ferrochelatase: cysG (mvi_19260).
2) Precorrin 2 <=> Sirohydrochlorin. Precorrin 2 + NAD+ <=> Sirohydrochlorin + NADH + H+ (R03947, EC 1.3.1.76). Catalysed by uroporphyrin-III C-methyltransferase / precorrin-2 dehydrogenase / sirohydrochlorin ferrochelatase: cysG.
3) Sirohydrochlorin <=> Cobalt-sirohydrochlorin. Reaction R05807. No gene is listed for this step.
